One subsystem of Model Exported from COBRA Toolbox (emilpaulitz/PCM), a genome-scale metabolic model of an organism or community that the file does not name: 6 reactions and 8 genes.

reaction | equation | compartment | EC | gene rule | PMID
1-deoxy-D-xylulose-5-phosphate_isomeroreductase | NADP+ + 2-C-Methyl-D-erythritol_4-phosphate ⇌ NADPH + H+, proton + 1-Deoxy-D-xylulose_5-phosphate | chloroplast | 1.1.1.267 | - | -
1-deoxy-D-xylulose-5-phosphate_synthase | Pyruvate + H+, proton + Glyceraldehyde 3-phosphate → CO2, carbon dioxide + 1-Deoxy-D-xylulose_5-phosphate | chloroplast | 2.2.1.7 | IHE45_07G042900 or IHE45_08G137000 or IHE45_15G097100 or lcl_JAFBII010000007.1_prot_KAH7676826.1_618 or lcl_JAFBII010000007.1_prot_KAH7676827.1_617 | -
2-C-methyl-D-erythritol 4-phosphate cytidylyltransferase | Cytidine triphosphate + H+, proton + 2-C-Methyl-D-erythritol_4-phosphate ⇌ Diphosphate, Pyrophosphate + 4-Cytidine_5-diphospho-2-C-methyl-D-erythritol | chloroplast | 2.7.7.60 | IHE45_14G081600 | -
CDP-ME_kinase | Adenosine 5-triphosphate + 4-Cytidine_5-diphospho-2-C-methyl-D-erythritol → Adenosine 5-diphosphate + H+, proton + 2-Phospho-4-cytidine_5-diphospho-2-C-methyl-D-erythritol | chloroplast | 2.7.1.148 | IHE45_07G067200 | -
(E)-4-hydroxy-3-methylbut-2-enyl-diphosphate synthase | H+, proton + 2 Reduced ferredoxin + 2-C-Methyl-D-erythritol 2 4-cyclodiphosphate → H2O, water + 2 Oxidized ferredoxin + [PR0101] 1-Hydroxy-2-methyl-2-butenyl_4-diphosphate | chloroplast | 1.17.7.1 | lcl_JAFBII010000001.1_prot_KAH7691470.1_19 | -
dimethylallyltranstransferase_d0 | [PR0101] Isopentenyl_diphosphate + Dimethylallyl_diphosphate → Diphosphate, Pyrophosphate + Geranyl_diphosphate | chloroplast | 2.5.1.1 | - | -

Genes: IHE45_07G042900, IHE45_08G137000, IHE45_15G097100, lcl_JAFBII010000007.1_prot_KAH7676826.1_618, lcl_JAFBII010000007.1_prot_KAH7676827.1_617, IHE45_14G081600, IHE45_07G067200, lcl_JAFBII010000001.1_prot_KAH7691470.1_19

Subsystem: terpenoid backbone biosynthesis, MEP/DOXP pathway